One subsystem of bin10.mdl (vicru93/Community-scale-metabolic-modelling-in-AD), a genome-scale metabolic model of an organism or community that the file does not name: 6 reactions and 1 gene.
The model file names no subsystems; reactions are grouped by the subsystem or pathway that their identifiers have in BiGG, VMH, KEGG or MetaCyc, so a group may be only a fragment of its pathway.

- ATP + L-Glutamate + Tetrahydrofolate => ADP + Phosphate + H+ + THF-L-glutamate in the cytosol. Tetrahydrofolate:L-glutamate gamma-ligase (ADP-forming) (EC 6.3.2.17), encoded by bin10.fa_assembly.RAST.CDS.5.
- 7,8-Dihydroneopterin 3'-triphosphate + H2O => Dihydroneopterin phosphate + PPi + 2 H+ in the cytosol. Dihydroneopterin triphosphate pyrophosphatase (EC 3.6.1.67, 3.6.1.-), no gene assigned.
- H2O + Dihydroneopterin phosphate => Phosphate + Dihydroneopterin in the cytosol. Dihydroneopterin monophosphate dephosphorylase (EC 3.6.1.-), no gene assigned.
- Dihydroneopterin => Glycolaldehyde + 6-hydroxymethyl dihydropterin in the cytosol. 2-amino-4-hydroxy-6-(D-erythro-1,2,3-trihydroxypropyl)-7,8-dihydropteridine glycolaldehyde-lyase (EC 4.1.2.25), no gene assigned.
- ABEE + 6-hydroxymethyl dihydropterin => H2O + Dihydropteroate in the cytosol. 2-amino-4-hydroxy-6-hydroxymethyl-7,8-dihydropteridine:4-aminobenzoate 2-amino-4-hydroxydihydropteridine-6-methenyltransferase (EC 2.5.1.15), no gene assigned.
- ATP + L-Glutamate + Dihydropteroate => ADP + Phosphate + H+ + Dihydrofolate in the cytosol. 7,8-dihydropteroate:L-glutamate ligase (ADP-forming) (EC 6.3.2.12, 6.3.2.17), encoded by bin10.fa_assembly.RAST.CDS.5.

Subsystem: Folate biosynthesis